L_acidophilus_NCFM (cumbof/muODE): butanol and isobutanol biosynthesis (engineered)
Organism: an organism or community that the file does not name
21 reactions and 9 genes.

1. pyruvate:thiamin diphosphate acetaldehydetransferase (decarboxylating) (rxn00011_c0), EC 2.2.1.6
   H+ + Pyruvate + TPP -> CO2 + 2-Hydroxyethyl-ThPP  (cytosol)
   Genes: NC_006814_3_1875

2. Ethanol:NAD+ oxidoreductase (rxn00543_c0), EC 1.1.1.1
   NAD + Ethanol <-> H+ + NADH + Acetaldehyde  (cytosol)
   Genes: NC_006814_3_443

3. Glycerol:NAD+ oxidoreductase (rxn00763_c0), EC 1.1.1.1
   NAD + Glycerol <-> H+ + NADH + D-Glyceraldehyde  (cytosol)
   Genes: NC_006814_3_1848 or NC_006814_3_443 or NC_006814_3_533 or NC_006814_3_895 or NC_006814_3_976 or NC_006814_3_977 or NC_006814_3_978 or NC_006814_3_986

4. Retinol:NAD+ oxidoreductase (rxn01530_c0), EC 1.1.1.1
   NAD + Retinol <-> H+ + NADH + Retinal  (cytosol)
   Genes: NC_006814_3_443

5. (R)-Mevalonate:NAD+ oxidoreductase (rxn01608_c0), EC 1.1.1.1
   NADH + Mevaldate -> NAD + Mevalonic acid  (cytosol)
   Genes: NC_006814_3_443

6. Propane-1,3-diol:NAD+ 1-oxidoreductase (rxn01710_c0), EC 1.1.1.1
   H+ + NADH + Propanal <-> NAD + Optal  (cytosol)
   Genes: NC_006814_3_443

7. Phenylethylalcohol:NAD+ oxidoreductase (rxn01902_c0), EC 1.1.1.1
   NAD + 2-phenylethanol <-> H+ + NADH + alpha-Tolualdehyde  (cytosol)
   Genes: NC_006814_3_443

8. rxn02527 (rxn02527_c0), EC 1.1.1.-
   H+ + NADH + Butanal <-> NAD + n-Butanol  (cytosol)
   Genes: NC_006814_3_443

9. 4-Hydroxyphenylethanol:NAD+ oxidoreductase (rxn02996_c0), EC 1.1.1.1
   NAD + Tyrosol <-> H+ + NADH + 4-Hydroxyphenylacetaldehyde  (cytosol)
   Genes: NC_006814_3_443

10. rxn03282 (rxn03282_c0), EC 1.1.1.1
   NAD + 5beta-Cholestane-3alpha,7alpha,26-triol <-> H+ + NADH + 3alpha,7alpha-Dihydroxy-5beta-cholestan-26-al  (cytosol)
   Genes: NC_006814_3_443

11. 3,4-Dihydroxyphenylethyleneglycol:NAD+ oxidoreductase (rxn03333_c0), EC 1.1.1.1
   NAD + 3,4-Dihydroxyphenylethyleneglycol <-> H+ + NADH + 3,4-Dihydroxymandelaldehyde  (cytosol)
   Genes: NC_006814_3_443

12. 3-Methylbutanol:NAD(P) oxidoreductase (rxn03955_c0), EC 1.1.1.1
   NAD + Isoamyl alcohol <-> H+ + NADH + 3-Methylbutanal  (cytosol)
   Genes: NC_006814_3_443

13. 1-hydroxymethylnaphthalene:NAD+ oxidoreductase (rxn04726_c0), EC 1.1.1.1
   NAD + 1-Naphthalenemethanol <-> H+ + NADH + 1-Naphthaldehyde  (cytosol)
   Genes: NC_006814_3_443

14. (2-naphthyl)methanol:NAD+ oxidoreductase (rxn04736_c0), EC 1.1.1.1
   NAD + (2-Naphthyl)methanol <-> H+ + NADH + 2-Naphthaldehyde  (cytosol)
   Genes: NC_006814_3_443

15. Trichloroethanol:NAD+ oxidoreductase (rxn04908_c0), EC 1.1.1.1
   H+ + NADH + Chloral hydrate -> H2O + NAD + Trichloroethanol  (cytosol)
   Genes: NC_006814_3_443

16. alcophosphamide:NAD+ oxidoreductase (rxn11809_c0), EC 1.1.1.1
   H+ + NADH + Aldophosphamide <-> NAD + Alcophosphamide  (cytosol)
   Genes: NC_006814_3_443

17. 2-phenyl-1,3-propanediol monocarbamate:NAD+ oxidoreductase (rxn11834_c0), EC 1.1.1.1
   NAD + 2-Phenyl-1,3-propanediol monocarbamate <-> H+ + NADH + 3-Carbamoyl-2-phenylpropionaldehyde  (cytosol)
   Genes: NC_006814_3_443

18. 4-hydroxy-5-phenyltetrahydro-1,3-oxazin-2-one:NAD+ oxidoreductase (rxn11838_c0), EC 1.1.1.1
   NAD + 4-Hydroxy-5-phenyltetrahydro-1,3-oxazin-2-one <-> H+ + NADH + 5-Phenyl-1,3-oxazinane-2,4-dione  (cytosol)
   Genes: NC_006814_3_443

19. aldehyde dehydrogenase (isobutyl alcohol, NAD) (rxn13224_c0), EC 1.1.1.1
   H+ + NADH + 2-methylpropanal -> NAD + Isobutyl alcohol  (cytosol)
   Genes: NC_006814_3_443

20. trans-3-Chloro-2-propene-1-ol:NAD+ oxidoreductase (rxn14054_c0), EC 1.1.1.1
   NAD + trans-3-Chloro-2-propene-1-ol <-> H+ + NADH + 3-Chloroallyl aldehyde  (cytosol)
   Genes: NC_006814_3_443

21. cis-3-Chloro-2-propene-1-ol:NAD+ oxidoreductase (rxn14089_c0), EC 1.1.1.1
   NAD + cis-3-Chloro-2-propene-1-ol <-> H+ + NADH + cis-3-Chloroallyl aldehyde  (cytosol)
   Genes: NC_006814_3_443